Path2Models BMID000000140626: Pyrimidine metabolism
Organism: Ethanoligenens harbinense (strain DSM 18485 / JCM 12961 / CGMCC 1.5033 / YUAN-3)
74 reactions and 61 genes.
The model assigns no subsystems; reactions are grouped by the KEGG pathway of their KEGG reaction, so a group may be only a fragment of its pathway. Arrows are two-way because the pipeline did not curate directions.

reaction | equation | compartment | EC | gene rule | PMID
ATP:UMP phosphotransferase | UDP + ADP <-> ATP + UMP(2-) | intracellular | 2.7.4.14, 2.7.4.22, 2.7.4.25, 2.7.4.4 | Ethha_1623 or Ethha_1460 or MetaCyc_GIWT_1497_MONOMER or MetaCyc_GIWT_1518_MONOMER or MetaCyc_GIWT_1660_MONOMER | -
UMP:diphosphate phospho-alpha-D-ribosyltransferase | uracil + 5-phosphoribosyl diphosphate <-> diphosphate(3-) + UMP(2-) | intracellular | 2.4.2.9 | Ethha_0013 or Ethha_1710 or MetaCyc_GIWT_13_MONOMER or MetaCyc_GIWT_1748_MONOMER | -
Orotidine-5'-phosphate:diphosphate phospho-alpha-D-ribosyl-transferase | orotate + 5-phosphoribosyl diphosphate <-> diphosphate(3-) + orotidine 5'-phosphate(3-) | intracellular | 2.4.2.10 | Ethha_2497 or MetaCyc_GIWT_2553_MONOMER | -
orotidine-5'-phosphate carboxy-lyase (UMP-forming) | H(+) + orotidine 5'-phosphate(3-) <-> CO(2) + UMP(2-) | intracellular | 4.1.1.23 | Ethha_0015 or MetaCyc_GIWT_15_MONOMER | -
N-Carbamoyl-beta-alanine amidohydrolase | 2 H(+) + H2O + N-carbamoyl-beta-alaninate <-> CO(2) + beta-alanine zwitterion + NH4(+) | intracellular | 3.5.1.6 | - | -
CTP aminohydrolase | H(+) + H2O + CTP(3-) <-> UTP (3-) + NH4(+) | intracellular | 3.5.4.13 | Ethha_2775 | -
UTP:ammonia ligase (ADP-forming) | 2 H(+) + CTP(3-) + ADP + phosphate <-> UTP (3-) + NH4(+) + ATP | intracellular | 6.3.4.2 | Ethha_1645 | -
Cytidine aminohydrolase | H(+) + H2O + cytidine <-> NH4(+) + uridine | intracellular | 3.5.4.5 | Ethha_1638 or MetaCyc_GIWT_1675_MONOMER | -
dCTP aminohydrolase | H(+) + H2O + dCTP(3-) <-> NH4(+) + dUTP(3-) | intracellular | 3.5.4.13, 3.5.4.14 | Ethha_2775 or MetaCyc_GIWT_2840_MONOMER | -
dUTP:uridine 5'-phosphotransferase | 2 H(+) + dUDP + UMP(2-) <-> uridine + dUTP(3-) | intracellular | 2.7.1.48 | Ethha_0343 | -
dUTP:cytidine 5'-phosphotransferase | 2 H(+) + CMP + dUDP <-> cytidine + dUTP(3-) | intracellular | 2.7.1.48 | Ethha_0343 | -
ATP:cytidine 5'-phosphotransferase | H(+) + CMP + ADP <-> ATP + cytidine | intracellular | 2.7.1.-, 2.7.1.48, 2.7.1.76 | Ethha_0343 | -
UTP:cytidine 5'-phosphotransferase | 2 H(+) + UDP + CMP <-> UTP (3-) + cytidine | intracellular | 2.7.1.48 | Ethha_0343 | -
GTP:cytidine 5'-phosphotransferase | H(+) + cytidine + GTP <-> H(+) + GDP(2-) + CMP | intracellular | 2.7.1.-, 2.7.1.48 | Ethha_0343 | -
GTP:uridine 5'-phosphotransferase | H(+) + uridine + GTP <-> H(+) + GDP(2-) + UMP(2-) | intracellular | 2.7.1.48 | Ethha_0343 | -
ATP:uridine 5'-phosphotransferase | H(+) + ADP + UMP(2-) <-> uridine + ATP | intracellular | 2.7.1.48 | Ethha_0343 | -
UTP:uridine 5'-phosphotransferase | 2 H(+) + UDP + UMP(2-) <-> UTP (3-) + uridine | intracellular | 2.7.1.48 | Ethha_0343 | -
ITP:uridine 5'-phosphotransferase | 2 H(+) + UMP(2-) + IDP <-> uridine + ITP(3-) | intracellular | 2.7.1.48 | Ethha_0343 | -
ITP:cytidine 5'-phosphotransferase | 2 H(+) + CMP + IDP <-> cytidine + ITP(3-) | intracellular | 2.7.1.48 | Ethha_0343 | -
dATP:cytidine 5'-phosphotransferase | H(+) + CMP + dADP <-> dATP + cytidine | intracellular | 2.7.1.48 | Ethha_0343 | -
dGTP:cytidine 5'-phosphotransferase | 2 H(+) + CMP + dGDP <-> cytidine + dGTP(3-) | intracellular | 2.7.1.48 | Ethha_0343 | -
dTTP:cytidine 5'-phosphotransferase | 2 H(+) + dTDP + CMP <-> cytidine + dTTP(3-) | intracellular | 2.7.1.48 | Ethha_0343 | -
dCTP:cytidine 5'-phosphotransferase | 2 H(+) + CMP + dCDP <-> cytidine + dCTP(3-) | intracellular | 2.7.1.48 | Ethha_0343 | -
Cytidine-5'-monophosphate phosphohydrolase | H2O + CMP <-> cytidine + phosphate | intracellular | 3.1.3.1, 3.1.3.2, 3.1.3.5 | Ethha_2762 | -
dCTP:uridine 5'-phosphotransferase | 2 H(+) + dCDP + UMP(2-) <-> uridine + dCTP(3-) | intracellular | 2.7.1.48 | Ethha_0343 | -
2'-Deoxyuridine 5'-triphosphate:oxydized-thioredoxin 2'-oxidoreductase | thioredoxin + CTP(3-) <-> thioredoxin disulfide + H2O + dCTP(3-) | intracellular | 1.17.4.2 | Ethha_2496 | -
ATP:dCDP phosphotransferase | H(+) + ATP + dCDP <-> dCTP(3-) + ADP | intracellular | 2.7.4.6 | Ethha_1466 or MetaCyc_GIWT_1503_MONOMER | -
Deoxycytidine triphosphate:DNA deoxynucleotidyltransferase (DNA-directed) | diphosphate(3-) + DNA <-> dCTP(3-) + DNA | intracellular | 2.7.7.7 | Ethha_0002 or Ethha_0165 or Ethha_1345 or Ethha_1616 or Ethha_2088 or Ethha_2171 or Ethha_2633 | -
deoxythymidine triphosphate:DNA deoxynucleotidyltransferase (DNA-directed) | diphosphate(3-) + DNA <-> dTTP(3-) + DNA | intracellular | 2.7.7.7 | Ethha_0002 or Ethha_0165 or Ethha_1345 or Ethha_1616 or Ethha_2088 or Ethha_2171 or Ethha_2633 | -
dTTP:uridine 5'-phosphotransferase | 2 H(+) + dTDP + UMP(2-) <-> uridine + dTTP(3-) | intracellular | 2.7.1.48 | Ethha_0343 | -
ATP:dTDP phosphotransferase | H(+) + dTDP + ATP <-> dTTP(3-) + ADP | intracellular | 2.7.4.6 | Ethha_1466 or MetaCyc_GIWT_1503_MONOMER | -
dATP:uridine 5'-phosphotransferase | H(+) + dADP + UMP(2-) <-> dATP + uridine | intracellular | 2.7.1.48 | Ethha_0343 | -
dGTP:uridine 5'-phosphotransferase | 2 H(+) + dGDP + UMP(2-) <-> uridine + dGTP(3-) | intracellular | 2.7.1.48 | Ethha_0343 | -
Uridine 5'-monophosphate phosphohydrolase | H2O + UMP(2-) <-> uridine + phosphate | intracellular | 3.1.3.1, 3.1.3.2, 3.1.3.25, 3.1.3.31, 3.1.3.5, 3.1.4.16 | Ethha_2762 | -
Uridine:phosphate alpha-D-ribosyltransferase | uridine + phosphate <-> uracil + alpha-D-ribose 1-phosphate(2-) | intracellular | 2.4.2.2, 2.4.2.3 | Ethha_2047 or MetaCyc_GIWT_2089_MONOMER | -
deoxyuridine:orthophosphate 2-deoxy-D-ribosyltransferase | 2'-deoxyuridine + phosphate <-> uracil + 2-deoxy-alpha-D-ribose 1-phosphate(2-) | intracellular | 2.4.2.1, 2.4.2.2, 2.4.2.23, 2.4.2.4 | Ethha_0345 | -
thymidine:phosphate deoxy-alpha-D-ribosyltransferase | thymidine + phosphate <-> thymine + 2-deoxy-alpha-D-ribose 1-phosphate(2-) | intracellular | 2.4.2.2, 2.4.2.4 | - | -
5,6-Dihydrothymine:NADP+ oxidoreductase | H(+) + thymine + NADPH <-> NADP(+) + 5,6-dihydrothymine | intracellular | 1.3.1.2 | MetaCyc_GIWT_1203_MONOMER | -
5,6-Dihydrothymine amidohydrolase | H2O + 5,6-dihydrothymine <-> H(+) + 3-ureido-isobutyrate | intracellular | 3.5.2.2 | Ethha_1171 or MetaCyc_GIWT_1201_MONOMER | -
5,10-methylenetetrahydrofolate,NADPH:dUMP C-methyltransferase | H(+) + (6R)-5,10-methylenetetrahydrofolate + dUMP + NADPH <-> dTMP + NADP(+) + (6S)-5,6,7,8-tetrahydrofolate | intracellular | 2.1.1.148 | Ethha_1474 or MetaCyc_GIWT_1511_MONOMER | -
Thymidylate 5'-phosphohydrolase | H2O + dTMP <-> thymidine + phosphate | intracellular | 3.1.3.35, 3.1.3.5 | Ethha_2762 | -
ATP:thymidine 5'-phosphotransferase | H(+) + dTMP + ADP <-> ATP + thymidine | intracellular | 2.7.1.21 | - | -
5,10-Methylenetetrahydrofolate:dUMP C-methyltransferase | (6R)-5,10-methylenetetrahydrofolate + dUMP <-> dTMP + dihydrofolate(2-) | intracellular | 2.1.1.45 | - | -
ATP:dTMP phosphotransferase | dTDP + ADP <-> dTMP + ATP | intracellular | 2.7.4.12, 2.7.4.9 | - | -
NADPH:oxidized-thioredoxin oxidoreductase | H(+) + thioredoxin disulfide + NADPH <-> thioredoxin + NADP(+) | intracellular | 1.6.4.5, 1.8.1.9 | Ethha_0354 or MetaCyc_GIWT_360_MONOMER | -
5,6-Dihydrouracil:NADP+ oxidoreductase | H(+) + uracil + NADPH <-> NADP(+) + 5,6-dihydrouracil | intracellular | 1.3.1.1, 1.3.1.2 | MetaCyc_GIWT_1203_MONOMER | -
5,6-Dihydrouracil amidohydrolase | H2O + 5,6-dihydrouracil <-> H(+) + N-carbamoyl-beta-alaninate | intracellular | 3.5.2.2 | Ethha_1171 or MetaCyc_GIWT_1201_MONOMER | -
2'-Deoxyuridine 5'-diphosphate:oxidized-thioredoxin 2'-oxidoreductase | thioredoxin + UDP <-> thioredoxin disulfide + H2O + dUDP | intracellular | 1.17.4.1 | Ethha_0229 or MetaCyc_GIWT_231_MONOMER | -
ATP:dUDP phosphotransferase | H(+) + ATP + dUDP <-> dUTP(3-) + ADP | intracellular | 2.7.4.6 | Ethha_1466 or MetaCyc_GIWT_1503_MONOMER | -
2'-Deoxyuridine 5'-triphosphate:oxydized-thioredoxin 2'-oxidoreductase | thioredoxin disulfide + H2O + dUTP(3-) <-> UTP (3-) + thioredoxin | intracellular | 1.17.4.2 | Ethha_2496 | -
2'-Deoxycytidine diphosphate:oxidized-thioredoxin 2'-oxidoreductase | thioredoxin + CDP <-> thioredoxin disulfide + H2O + dCDP | intracellular | 1.17.4.1 | Ethha_0229 | -
ATP:dCMP phosphotransferase | dCDP + ADP <-> dCMP(2-) + ATP | intracellular | 2.7.4.14, 2.7.4.25, 2.7.4.- | Ethha_1460 or MetaCyc_GIWT_1497_MONOMER or MetaCyc_GIWT_1518_MONOMER | -
2'-Deoxycytidine 5'-monophosphate phosphohydrolase | H2O + dCMP(2-) <-> 2'-deoxycytidine + phosphate | intracellular | 3.1.3.-, 3.1.3.5 | Ethha_2762 | -
Deoxycytidine aminohydrolase | H(+) + H2O + 2'-deoxycytidine <-> NH4(+) + 2'-deoxyuridine | intracellular | 3.5.4.14, 3.5.4.5 | Ethha_1638 | -
Cytosine aminohydrolase | H(+) + H2O + cytosine <-> NH4(+) + uracil | intracellular | 3.5.4.1 | - | -
dCDP nucleotidohydrolase | H2O + dCDP <-> H(+) + dCMP(2-) + phosphate | intracellular | 3.6.1.12, 3.6.1.15, 3.6.1.19, 3.6.1.6, 3.6.1.9 | Ethha_1460 | -
UTP:RNA uridylyltransferase | diphosphate(3-) + A 3'-phosphopolynucleotide <-> UTP (3-) + A 3'-phosphopolynucleotide | intracellular | 2.7.7.48, 2.7.7.52, 2.7.7.6 | Ethha_0396 or Ethha_1069 or Ethha_1070 or Ethha_2117 | -
CTP:RNA cytidylyltransferase (DNA-directed) | A 3'-phosphopolynucleotide + CTP(3-) <-> diphosphate(3-) + A 3'-phosphopolynucleotide | intracellular | 2.7.7.48, 2.7.7.6 | Ethha_0396 or Ethha_1069 or Ethha_1070 or Ethha_2117 | -
dUTP nucleotidohydrolase | H2O + dUTP(3-) <-> H(+) + diphosphate(3-) + dUMP | intracellular | 3.6.1.19, 3.6.1.23 | Ethha_0298 or Ethha_0322 or MetaCyc_GIWT_304_MONOMER | -
Uridine triphosphate pyrophosphohydrolase | H(+) + diphosphate(3-) + UMP(2-) <-> UTP (3-) + H2O | intracellular | 3.1.3.31, 3.1.4.1, 3.6.1.19, 3.6.1.23, 3.6.1.8, 3.6.1.9 | Ethha_0322 | -
ATP:UDP phosphotransferase | H(+) + UDP + ATP <-> UTP (3-) + ADP | intracellular | 2.7.4.6 | Ethha_1466 or MetaCyc_GIWT_1503_MONOMER | -
UTP:L-glutamine amido-ligase (ADP-forming) | 2 H(+) + CTP(3-) + ADP + L-glutamate + phosphate <-> UTP (3-) + H2O + ATP + L-glutamine zwitterion | intracellular | 6.3.4.2 | Ethha_1645 or MetaCyc_GIWT_1682_MONOMER | -
hydrogen-carbonate:L-glutamine amido-ligase (ADP-forming, carbamate-phosphorylating) | H2O + 2 ATP + L-glutamine zwitterion + bicarbonate <-> 2 H(+) + carbamoyl phosphate(2-) + 2 ADP + L-glutamate + phosphate | intracellular | 6.3.5.5 | Ethha_0016 or Ethha_0017 or MetaCyc_GIWT_16_MONOMER or MetaCyc_GIWT_17_MONOMER | -
carbamoyl-phosphate:L-aspartate carbamoyltransferase | H(+) + N-carbamoyl-L-aspartate(2-) + phosphate <-> carbamoyl phosphate(2-) + L-aspartate(1-) | intracellular | 2.1.3.2 | Ethha_1531 or MetaCyc_GIWT_1568_MONOMER | -
UTP phosphohydrolase | H(+) + H(+) + UDP + phosphate <-> UTP (3-) + H2O | intracellular | 3.1.3.31, 3.1.3.8, 3.6.1.15, 3.6.1.28, 3.6.1.3, 3.6.1.39, 3.6.1.5, 3.6.1.6, 3.6.1.9, 3.6.3.44, 3.6.4.1, 3.6.4.12, 3.6.4.13, 3.6.4.2, 3.6.4.8, 3.6.4.9 | MetaCyc_GIWT_328_MONOMER | -
UDP phosphohydrolase | UDP + H2O <-> H(+) + UMP(2-) + phosphate | intracellular | 3.1.3.31, 3.6.1.15, 3.6.1.22, 3.6.1.42, 3.6.1.5, 3.6.1.6, 3.6.1.9, 3.6.4.9 | - | -
(S)-dihydroorotate:fumarate oxidoreductase | orotate + succinate(2-) <-> (S)-dihydroorotate + fumarate(2-) | intracellular | 1.3.98.1 | Ethha_0019 or MetaCyc_GIWT_19_MONOMER | -
(S)-dihydroorotate amidohydrolase | H2O + (S)-dihydroorotate <-> H(+) + N-carbamoyl-L-aspartate(2-) | intracellular | 3.5.2.3 | Ethha_0014 or MetaCyc_GIWT_14_MONOMER | -
(S)-dihydroorotate:quinone oxidoreductase | orotate + a quinol <-> a quinone + (S)-dihydroorotate | intracellular | 1.3.5.2 | Ethha_0019 | -
(S)-dihydroorotate:NAD+ oxidoreductase | H(+) + NADH(2-) + orotate <-> (S)-dihydroorotate + NAD(+) | intracellular | 1.3.1.14, 1.3.3.2, 1.3.99.11 | Ethha_0019 or MetaCyc_GIWT_19_MONOMER | -
ATP:CDP phosphotransferase | H(+) + CDP + ATP <-> CTP(3-) + ADP | intracellular | 2.7.4.3, 2.7.4.6 | Ethha_1466 or MetaCyc_GIWT_1503_MONOMER | -
CTP phosphohydrolase | H2O + CTP(3-) <-> H(+) + CDP + phosphate | intracellular | 3.1.3.2, 3.1.3.8, 3.1.4.16, 3.1.4.37, 3.6.1.15, 3.6.1.28, 3.6.1.3, 3.6.1.5, 3.6.1.6, 3.6.1.9, 3.6.3.44, 3.6.4.1, 3.6.4.12, 3.6.4.13, 3.6.4.2, 3.6.4.8, 3.6.4.9 | MetaCyc_GIWT_328_MONOMER | -
ATP:CMP phosphotransferase | CDP + ADP <-> ATP + CMP | intracellular | 2.7.4.14, 2.7.4.25, 2.7.4.3 | Ethha_1460 or MetaCyc_GIWT_1497_MONOMER or MetaCyc_GIWT_1518_MONOMER | -
CDP phosphohydrolase | H2O + CDP <-> H(+) + CMP + phosphate | intracellular | 3.1.3.2, 3.1.3.31, 3.1.4.16, 3.1.4.37, 3.6.1.15, 3.6.1.5, 3.6.1.6, 3.6.1.9, 3.6.4.9 | - | -